Cardiolipin Biosynthesis CL(16:0/18:1(9Z)/20:3(11Z,14Z,17Z)/20:2(11Z,14Z)) (SMP0206274)

Organism: Homo sapiens
Category: Metabolite Pathway / Metabolic

Description
Cardiolipin (CL) is an important component of the inner mitochondrial membrane where it constitutes about 20% of the total lipid composition. It is essential for the optimal function of numerous enzymes that are involved in mitochondrial energy metabolism (Wikipedia). Cardiolipin biosynthesis occurs mainly in the mitochondria, but there also exists an alternative synthesis route for CDP-diacylglycerol that takes place in the endoplasmic reticulum. This second route may supplement this pathway. All membrane-localized enzymes are coloured dark green in the image. First, dihydroxyacetone phosphate (or glycerone phosphate) from glycolysis is used by the cytosolic enzyme glycerol-3-phosphate dehydrogenase [NAD(+)] to synthesize sn-glycerol 3-phosphate. Second, the mitochondrial outer membrane enzyme glycerol-3-phosphate acyltransferase esterifies an acyl-group to the sn-1 position of sn-glycerol 3-phosphate to form 1-acyl-sn-glycerol 3-phosphate (lysophosphatidic acid or LPA). Third, the enzyme 1-acyl-sn-glycerol-3-phosphate acyltransferase converts LPA into phosphatidic acid (PA or 1,2-diacyl-sn-glycerol 3-phosphate) by esterifying an acyl-group to the sn-2 position of the glycerol backbone. PA is then transferred to the inner mitochondrial membrane to continue cardiolipin synthesis. Fourth, magnesium-dependent phosphatidate cytidylyltransferase catalyzes the conversion of PA into CDP-diacylglycerol. Fifth, CDP-diacylglycerol--glycerol-3-phosphate 3-phosphatidyltransferase synthesizes phosphatidylglycerophosphate (PGP). Sixth, phosphatidylglycerophosphatase and protein-tyrosine phosphatase dephosphorylates PGP to form phosphatidylglycerol (PG). Last, cardiolipin synthase catalyzes the synthesis of cardiolipin by transferring a phosphatidyl group from a second CDP-diacylglycerol to PG. It requires a divalent metal cation cofactor.

Reactions among these elements
1. Dihydroxyacetone phosphate + NADH => Glycerol 3-phosphate + NAD; catalysed by Glycerol-3-phosphate dehydrogenase [NAD(+)], cytoplasmic (GPD1)
2. LysoPA(16:0/0:0) + Oleoyl-CoA => PA(16:0/18:1(9Z)) + Coenzyme A; catalysed by 1-Acyl-sn-glycerol-3-phosphate acyltransferase epsilon (AGPAT5)
3. Cytidine triphosphate + PA(16:0/18:1(9Z)) => Pyrophosphate + CDP-DG(16:0/18:1(9Z)); catalysed by Phosphatidate cytidylyltransferase 2 (CDS2)
4. CDP-DG(16:0/18:1(9Z)) + Glycerol 3-phosphate => PGP(16:0/18:1(9Z)) + Cytidine monophosphate; catalysed by CDP-diacylglycerol--glycerol-3-phosphate 3-phosphatidyltransferase, mitochondrial (PGS1)

Proteins
Glycerol-3-phosphate dehydrogenase [NAD(+)], cytoplasmic (GPD1, P21695); 1-Acyl-sn-glycerol-3-phosphate acyltransferase epsilon (AGPAT5, Q9NUQ2); Phosphatidate cytidylyltransferase 2 (CDS2, O95674); CDP-diacylglycerol--glycerol-3-phosphate 3-phosphatidyltransferase, mitochondrial (PGS1, Q32NB8); Phosphatidylglycerophosphatase and protein-tyrosine phosphatase 1 (PTPMT1, Q8WUK0); Cardiolipin synthase (CRLS1, Q9UJA2); Glycerol-3-phosphate acyltransferase

Genes in the diagram
GPAM

Metabolites
CDP-DG(16:0/18:1(9Z)); Coenzyme A; Cytidine monophosphate; Cytidine triphosphate; Dihydroxyacetone phosphate; Glycerol 3-phosphate; Hydrogen Ion; LysoPA(16:0/0:0); NAD; NADH; Oleoyl-CoA; PA(16:0/18:1(9Z)); PG(16:0/16:0); PGP(16:0/18:1(9Z)); Phosphate; Pyrophosphate; Water

References
PMID 16678169, PMID 21173190, PMID 22409430, PMID 18238778, PMID 16460752, PMID 24549054, PMID 7772607, PMID 14702039, PMID 17974005